Cardiolipin Biosynthesis CL(12:0/15:0/i-20:0/22:0) (SMP0190595)

Organism: Homo sapiens
Category: Metabolite Pathway / Metabolic

Summary
Cardiolipin (CL) is an important component of the inner mitochondrial membrane where it constitutes about 20% of the total lipid composition. It is essential for the optimal function of numerous enzymes that are involved in mitochondrial energy metabolism (Wikipedia). Cardiolipin biosynthesis occurs mainly in the mitochondria, but there also exists an alternative synthesis route for CDP-diacylglycerol that takes place in the endoplasmic reticulum. This second route may supplement this pathway. All membrane-localized enzymes are coloured dark green in the image. First, dihydroxyacetone phosphate (or glycerone phosphate) from glycolysis is used by the cytosolic enzyme glycerol-3-phosphate dehydrogenase [NAD(+)] to synthesize sn-glycerol 3-phosphate. Second, the mitochondrial outer membrane enzyme glycerol-3-phosphate acyltransferase esterifies an acyl-group to the sn-1 position of sn-glycerol 3-phosphate to form 1-acyl-sn-glycerol 3-phosphate (lysophosphatidic acid or LPA). Third, the enzyme 1-acyl-sn-glycerol-3-phosphate acyltransferase converts LPA into phosphatidic acid (PA or 1,2-diacyl-sn-glycerol 3-phosphate) by esterifying an acyl-group to the sn-2 position of the glycerol backbone. PA is then transferred to the inner mitochondrial membrane to continue cardiolipin synthesis. Fourth, magnesium-dependent phosphatidate cytidylyltransferase catalyzes the conversion of PA into CDP-diacylglycerol. Fifth, CDP-diacylglycerol--glycerol-3-phosphate 3-phosphatidyltransferase synthesizes phosphatidylglycerophosphate (PGP). Sixth, phosphatidylglycerophosphatase and protein-tyrosine phosphatase dephosphorylates PGP to form phosphatidylglycerol (PG). Last, cardiolipin synthase catalyzes the synthesis of cardiolipin by transferring a phosphatidyl group from a second CDP-diacylglycerol to PG. It requires a divalent metal cation cofactor.

References
PMID 16678169, PMID 21173190, PMID 22409430, PMID 18238778, PMID 16460752, PMID 24549054, PMID 7772607, PMID 14702039, PMID 17974005